De Novo Triacylglycerol Biosynthesis TG(10:0/a-13:0/i-24:0) (SMP0101477, PW102517)

Organism: Mus musculus
Category: Metabolic
Propagated by homology from PW032849

Description:
A triglyceride (TG, triacylglycerol, TAG, or triacylglyceride) is an ester derived from glycerol and three fatty acids. Triglycerides are the main constituents of body fat in humans and other animals, as well as vegetable fat. They are also present in the blood to enable the bidirectional transference of adipose fat and blood glucose from the liver, and are a major component of human skin oils (Wikipedia). De novo biosynthesis of triglycerides is also known as the phosphatidic acid pathway, and it is mainly associated with the liver and adipose tissue. All membrane-localized enzymes are coloured dark green in the image. First, dihydroxyacetone phosphate (or glycerone phosphate) from glycolysis is used by the cytosolic enzyme glycerol-3-phosphate dehydrogenase [NAD(+)] to synthesize sn-glycerol 3-phosphate. Second, the mitochondrial outer membrane enzyme glycerol-3-phosphate acyltransferase esterifies an acyl-group to the sn-1 position of sn-glycerol 3-phosphate to form 1-acyl-sn-glycerol 3-phosphate (lysophosphatidic acid or LPA). The next three steps are localized to the endoplasmic reticulum membrane. The enzyme 1-acyl-sn-glycerol-3-phosphate acyltransferase converts LPA into phosphatidic acid (1,2-diacyl-sn-glycerol 3-phosphate) by esterifying an acyl-group to the sn-2 position of the glycerol backbone. Next, magnesium-dependent phosphatidate phosphatase catalyzes the conversion of phosphatidic acid into diacylglycerol. Last, the enzyme diacylglycerol O-acyltransferase synthesizes triacylglycerol from diacylglycerol and a fatty acyl-CoA.

Proteins:
Diacylglycerol O-acyltransferase 1 (Dgat1, Q9Z2A7); Glycerol-3-phosphate acyltransferase 1, mitochondrial (Gpam, Q61586); Phosphatidate phosphatase LPIN1 (Lpin1, Q91ZP3); 1-acyl-sn-glycerol-3-phosphate acyltransferase beta (Agpat2, Q8K3K7); Glycerol-3-phosphate dehydrogenase [NAD(+)], cytoplasmic (Gpd1, P13707)

Metabolites:
Anteisotridecanoyl-CoA; Coenzyme A; DG(10:0/a-13:0/0:0); Decanoyl-CoA; Dihydroxyacetone phosphate; Glycerol 3-phosphate; Hydrogen Ion; Isotetracosanoyl-CoA; LPA(10:0/0:0); NAD; NADH; PA(10:0/a-13:0); Phosphate; TG(10:0/a-13:0/i-24:0); Water

Steps:
1. NADH + Dihydroxyacetone phosphate + Hydrogen Ion => NAD + Glycerol 3-phosphate; catalyst: Glycerol-3-phosphate dehydrogenase [NAD(+)], cytoplasmic (Gpd1)
2. Decanoyl-CoA + Glycerol 3-phosphate => Coenzyme A + LPA(10:0/0:0); catalyst: Glycerol-3-phosphate acyltransferase 1, mitochondrial (Gpam)
3. Transport: LPA(10:0/0:0) [Mitochondrial Outer Membrane] => LPA(10:0/0:0) [Endoplasmic Reticulum Membrane]
4. Anteisotridecanoyl-CoA + LPA(10:0/0:0) => Coenzyme A + PA(10:0/a-13:0); catalyst: 1-acyl-sn-glycerol-3-phosphate acyltransferase beta (Agpat2)
5. PA(10:0/a-13:0) + Water => DG(10:0/a-13:0/0:0) + Phosphate; catalyst: Phosphatidate phosphatase LPIN1 (Lpin1)
6. Isotetracosanoyl-CoA + DG(10:0/a-13:0/0:0) => Coenzyme A + TG(10:0/a-13:0/i-24:0); catalyst: Diacylglycerol O-acyltransferase 1 (Dgat1)

Linked pathways:
Glycolysis via Dihydroxyacetone phosphate

References:
PMID 8944226